Cardiolipin Biosynthesis CL(16:0/16:0/18:1(9Z)/20:5(5Z,8Z,11Z,14Z,17Z)) (SMP0083406, PW084424)

Organism: Caenorhabditis elegans
Category: Metabolic

Steps:
1. NADH + Dihydroxyacetone phosphate + Hydrogen Ion => NAD + Glycerol 3-phosphate; enzyme: Glycerol-3-phosphate dehydrogenase [NAD(+)], cytoplasmic (gpdh-2)
2. Palmityl-CoA + Glycerol 3-phosphate => Coenzyme A + LPA(16:0/0:0); enzyme: Probable glycerol-3-phosphate acyltransferase, mitochondrial (acl-6)
3. Palmityl-CoA + LPA(16:0/0:0) => Coenzyme A + PA(16:0/16:0); enzyme: Putative 1-acyl-sn-glycerol-3-phosphate acyltransferase acl-1 (acl-1)
4. Transport: PA(16:0/16:0) [Mitochondrial Outer Membrane] => PA(16:0/16:0) [Mitochondrial Inner Membrane]
5. Cytidine triphosphate + PA(16:0/16:0) => Pyrophosphate + CDP-DG(16:0/16:0); enzyme: Phosphatidate cytidylyltransferase (cdgs-1); EC 2.7.7.41
6. Glycerol 3-phosphate + CDP-DG(16:0/16:0) => Cytidine monophosphate + PGP(16:0/16:0); enzyme: CDP-diacylglycerol--glycerol-3-phosphate 3-phosphatidyltransferase (pgs-1); EC 2.7.8.5
7. Water + PGP(16:0/16:0) => PG(16:0/16:0) + Phosphate; enzyme: Uncharacterized protein (F13D11.3)
8. PG(16:0/16:0) + CDP-DG(18:1(9Z)/20:5(5Z,8Z,11Z,14Z,17Z)) => Cytidine monophosphate + CL(16:0/16:0/18:1(9Z)/20:5(5Z,8Z,11Z,14Z,17Z)); enzyme: Probable cardiolipin synthase (CMP-forming) (crls-1)

Linked pathways:
Glycolysis via Dihydroxyacetone phosphate

Proteins:
Probable glycerol-3-phosphate dehydrogenase 2 (gpdh-2, P34517); Probable cardiolipin synthase (CMP-forming) (crls-1, O01916); Uncharacterized protein (F13D11.3, Q19388); CDP-diacylglycerol--glycerol-3-phosphate 3-phosphatidyltransferase (pgs-1, Q9BL79); Phosphatidate cytidylyltransferase (cdgs-1, P53439); Putative 1-acyl-sn-glycerol-3-phosphate acyltransferase acl-1 (acl-1, Q93841); Probable glycerol-3-phosphate acyltransferase, mitochondrial (acl-6, Q22949)

Metabolites:
CDP-DG(16:0/16:0); CDP-DG(18:1(9Z)/20:5(5Z,8Z,11Z,14Z,17Z)); CL(16:0/16:0/18:1(9Z)/20:5(5Z,8Z,11Z,14Z,17Z)); Coenzyme A; Cytidine monophosphate; Cytidine triphosphate; Dihydroxyacetone phosphate; Glycerol 3-phosphate; Hydrogen Ion; LPA(16:0/0:0); NAD; NADH; PA(16:0/16:0); PG(16:0/16:0); PGP(16:0/16:0); Palmityl-CoA; Phosphate; Pyrophosphate; Water

Summary:
Cardiolipin (CL) is an important component of the inner mitochondrial membrane where it constitutes about 20% of the total lipid composition. It is essential for the optimal function of numerous enzymes that are involved in mitochondrial energy metabolism (Wikipedia). Cardiolipin biosynthesis occurs mainly in the mitochondria, but there also exists an alternative synthesis route for CDP-diacylglycerol that takes place in the endoplasmic reticulum. This second route may supplement this pathway. All membrane-localized enzymes are coloured dark green in the image. First, dihydroxyacetone phosphate (or glycerone phosphate) from glycolysis is used by the cytosolic enzyme glycerol-3-phosphate dehydrogenase [NAD(+)] to synthesize sn-glycerol 3-phosphate. Second, the mitochondrial outer membrane enzyme glycerol-3-phosphate acyltransferase esterifies an acyl-group to the sn-1 position of sn-glycerol 3-phosphate to form 1-acyl-sn-glycerol 3-phosphate (lysophosphatidic acid or LPA). Third, the enzyme 1-acyl-sn-glycerol-3-phosphate acyltransferase converts LPA into phosphatidic acid (PA or 1,2-diacyl-sn-glycerol 3-phosphate) by esterifying an acyl-group to the sn-2 position of the glycerol backbone. PA is then transferred to the inner mitochondrial membrane to continue cardiolipin synthesis. Fourth, magnesium-dependent phosphatidate cytidylyltransferase catalyzes the conversion of PA into CDP-diacylglycerol. Fifth, CDP-diacylglycerol--glycerol-3-phosphate 3-phosphatidyltransferase synthesizes phosphatidylglycerophosphate (PGP). Sixth, phosphatidylglycerophosphatase and protein-tyrosine phosphatase dephosphorylates PGP to form phosphatidylglycerol (PG). Last, cardiolipin synthase catalyzes the synthesis of cardiolipin by transferring a phosphatidyl group from a second CDP-diacylglycerol to PG.